Nostoc-punctiforme (paromita98/RECONSTRUCTION-OF-GENOME-SCALE-METABOLIC-MODEL): guanosine ribonucleotides de novo biosynthesis
Organism: Nostoc punctiforme
19 reactions and 2 genes.

reaction | equation | compartment | EC | gene rule | PMID
rxn00107_c0: ATP:2'-deoxy-5-hydroxymethylcytidine-5'-diphosphate phosphotransferase | ATP + 2'-Deoxy-5-hydroxymethylcytidine-5'-diphosphate <=> ADP + 2'-Deoxy-5-hydroxymethylcytidine-5'-triphosphate | cytosol | 2.7.4.6 | - | -
rxn00117_c0: ATP:UDP phosphotransferase | ATP + UDP <=> ADP + UTP | cytosol | 2.7.4.6 | - | -
rxn00237_c0: ATP:GDP phosphotransferase | ATP + GDP <=> ADP + GTP | cytosol | 2.7.4.6 | - | -
rxn00238_c0: ATP:nucleoside-diphosphate phosphotransferase | ATP + NDP <=> ADP + NTP | cytosol | 2.7.4.6 | - | -
rxn00409_c0: ATP:CDP phosphotransferase | ATP + CDP <=> ADP + CTP | cytosol | 2.7.4.6 | - | -
rxn00515_c0: ATP:IDP phosphotransferase | ATP + IDP <=> ADP + ITP | cytosol | 2.7.4.6 | - | -
rxn00834_c0: IMP:NAD+ oxidoreductase | H2O + NAD + IMP <=> H+ + NADH + XMP | cytosol | 1.1.1.205, 1.2.1.14 | - | -
rxn00916_c0: Xanthosine-5'-phosphate:ammonia ligase (AMP-forming) | NH3 + ATP + XMP => PPi + 3 H+ + AMP + GMP | cytosol | 6.3.5.2, 6.3.4.1 | NC_010628_1_842259_840712 | -
rxn00239_c0: ATP:GMP phosphotransferase | H+ + ATP + GMP <=> ADP + GDP | cytosol | 2.7.4.8 | NC_010628_1_4877303_4876758 | -
rxn00917_c0: Xanthosine-5'-phosphate:L-glutamine amido-ligase (AMP-forming) | H2O + ATP + L-Glutamine + XMP => PPi + 3 H+ + L-Glutamate + AMP + GMP | cytosol | 6.3.5.2, 6.3.4.1 | NC_010628_1_842259_840712 | -
rxn00839_c0: ATP:dADP phosphotransferase | ATP + dADP <=> ADP + dATP | cytosol | 2.7.4.6 | - | -
rxn01509_c0: ATP:(d)GMP phosphotransferase | H+ + ATP + dGMP <=> ADP + dGDP | cytosol | 2.7.4.8 | NC_010628_1_4877303_4876758 | -
rxn01353_c0: ATP:dGDP phosphotransferase | ATP + dGDP <=> ADP + dGTP | cytosol | 2.7.4.6 | - | -
rxn01512_c0: ATP:dTDP phosphotransferase | ATP + dTDP <=> ADP + TTP | cytosol | 2.7.4.6 | - | -
rxn01673_c0: ATP:dCDP phosphotransferase | ATP + dCDP <=> ADP + dCTP | cytosol | 2.7.4.6 | - | -
rxn01678_c0: ATP:dUDP phosphotransferase | ATP + dUDP <=> ADP + dUTP | cytosol | 2.7.4.6 | - | -
rxn02517_c0: ATP:dIDP phosphotransferase | ATP + dIDP <=> ADP + dITP | cytosol | 2.7.4.6 | - | -
rxn11768_c0: 6-thioinosine 5'-monophosphate:NAD+ oxidoreductase | H2O + NAD + 6-Thioinosine 5'-monophosphate <=> H+ + NADH + 6-Thioxanthine 5'-monophosphate | cytosol | 1.1.1.205, 1.2.1.14 | - | -
rxn11772_c0: 6-thioxanthine 5'-monophosphate:L-glutamine amido-ligase (AMP-forming) | H2O + ATP + L-Glutamine + 6-Thioxanthine 5'-monophosphate => PPi + 3 H+ + L-Glutamate + AMP + 6-Thioguanosine monophosphate | cytosol | 6.3.5.2, 6.3.4.1 | NC_010628_1_842259_840712 | -

Genes: NC_010628_1_4877303_4876758, NC_010628_1_842259_840712